GCF_000203855.3_ASM20385v3_genomic (zimmmermann-kogadeeva-group/GEMsembler): palmitate biosynthesis II (type II fatty acid synthase)
Organism: an organism or community that the file does not name
84 reactions and 8 genes.

1. Butanoate:CoA ligase (AMP-forming) (rxn00873_c0), EC 6.2.1.3
   ATP + CoA + Butyrate → PPi + H+ + AMP + Butyryl-CoA  (cytosol)

2. Palmitate:CoA ligase (AMP-forming) (rxn00947_c0), EC 6.2.1.3
   ATP + CoA + Palmitate → PPi + H+ + AMP + Palmitoyl-CoA  (cytosol)

3. FACOAL140(ISO) (rxn05247_c0), EC 6.2.1.3
   ATP + CoA + fa1 → PPi + AMP + fa1coa  (cytosol)

4. FACOAL150(anteiso) (rxn05248_c0), EC 6.2.1.3
   ATP + CoA + fa4 → PPi + AMP + fa4coa  (cytosol)

5. FACOAL150(ISO) (rxn05249_c0), EC 6.2.1.3
   ATP + CoA + fa3 → PPi + AMP + fa3coa  (cytosol)

6. FACOAL160(ISO) (rxn05250_c0), EC 6.2.1.3
   ATP + CoA + fa6 → PPi + AMP + fa6coa  (cytosol)

7. FACOAL170(anteiso) (rxn05251_c0), EC 6.2.1.3
   ATP + CoA + fa12 → PPi + AMP + fa12coa  (cytosol)

8. FACOAL170(ISO) (rxn05252_c0), EC 6.2.1.3
   ATP + CoA + fa11 → PPi + AMP + fa11coa  (cytosol)

9. Dodecanoyl-[acyl-carrier protein]:malonyl-CoA C-acyltransferase(decarboxylating, oxoacyl- and enoyl-reducing) (rxn05324_c0), EC 1.3.1.9
   H+ + NADH + (2E)-Dodecenoyl-[acp] → NAD + Dodecanoyl-ACP  (cytosol)
   Genes: NC_004567.2_2655134_2654364 or NC_004567.2_1821907_1820633 or NC_004567.2_1531318_1532067

10. dodecanoyl-[acyl-carrier-protein]:malonyl-[acyl-carrier-protein] C-acyltransferase (decarboxylating) (rxn05345_c0), EC 2.3.1.179, 2.3.1.41
   H+ + Dodecanoyl-ACP + Malonyl-acyl-carrierprotein- → CO2 + 3-oxotetradecanoyl-acp + ACP  (cytosol)
   Genes: NC_004567.2_2655134_2654364 or NC_004567.2_1821907_1820633 or NC_004567.2_1526217_1527431 or NC_004567.2_562305_563258 or NC_004567.2_1523292_1524227

11. Dodecanoyl-[acyl-carrier-protein] hydrolase (rxn06556_c0), EC 3.1.2.21
   H2O + Dodecanoyl-ACP → H+ + ACP + ddca  (cytosol)
   Genes: NC_004567.2_2990655_2988649

12. acyl-coenzyme A ligase (rxn09452_c0), EC 6.2.1.3
   ATP + CoA + ddca → PPi + H+ + AMP + Lauroyl-CoA  (cytosol)

13. (3R)-3-Hydroxybutanoyl-[acyl-carrier-protein] hydro-lyase (rxn05329_c0), EC 4.2.1.59, 4.2.1.58, 4.2.1.60, 4.2.1.61
   (R)-3-Hydroxybutanoyl-[acyl-carrier protein] → H2O + But-2-enoyl-[acyl-carrier protein]  (cytosol)
   Genes: NC_004567.2_1522732_1523154

14. Butyryl-[acyl-carrier protein]:malonyl-CoA C-acyltransferase(decarboxylating, oxoacyl- and enoyl-reducing) (rxn05322_c0), EC 1.3.1.9
   H+ + NADH + But-2-enoyl-[acyl-carrier protein] → NAD + Butyryl-ACP  (cytosol)
   Genes: NC_004567.2_2655134_2654364 or NC_004567.2_1821907_1820633 or NC_004567.2_1531318_1532067

15. butyryl-[acyl-carrier protein]:malonyl-[acyl-carrier-protein] C-acyltransferase (decarboxylating) (rxn05346_c0), EC 2.3.1.179, 2.3.1.41
   H+ + Butyryl-ACP + Malonyl-acyl-carrierprotein- → CO2 + 3-Oxohexanoyl-[acp] + ACP  (cytosol)
   Genes: NC_004567.2_2655134_2654364 or NC_004567.2_1821907_1820633 or NC_004567.2_1526217_1527431 or NC_004567.2_562305_563258 or NC_004567.2_1523292_1524227

16. 3-hydroxyacyl-[acyl-carrier-protein] dehydratase (n-C4:0) (rxn07981_c0), EC 4.2.1.59, 4.2.1.58, 4.2.1.60, 4.2.1.61
   (R)-3-Hydroxyacyl-[acyl-carrier protein] ⇌ H2O + But-2-enoyl-[acyl-carrier protein]  (cytosol)
   Genes: NC_004567.2_1522732_1523154

17. (3R)-3-Hydroxybutanoyl-[acyl-carrier-protein] hydro-lyase (rxn05330_c0), EC 4.2.1.59, 4.2.1.58, 4.2.1.60, 4.2.1.61
   D-3-Hydroxyhexanoyl-[acp] ⇌ H2O + (2E)-Hexenoyl-[acp]  (cytosol)
   Genes: NC_004567.2_2655134_2654364 or NC_004567.2_1821907_1820633 or NC_004567.2_1522732_1523154

18. Hexanoyl-[acyl-carrier protein]:malonyl-CoA C-acyltransferase(decarboxylating, oxoacyl- and enoyl-reducing) (rxn05326_c0), EC 1.3.1.9
   H+ + NADH + (2E)-Hexenoyl-[acp] → NAD + Hexanoyl-ACP  (cytosol)
   Genes: NC_004567.2_2655134_2654364 or NC_004567.2_1821907_1820633 or NC_004567.2_1531318_1532067

19. hexanoyl-[acyl-carrier protein]:malonyl-[acyl-carrier-protein] C-acyltransferase (decarboxylating) (rxn05350_c0), EC 2.3.1.179, 2.3.1.41
   H+ + Hexanoyl-ACP + Malonyl-acyl-carrierprotein- → CO2 + 3-oxooctanoyl-acp + ACP  (cytosol)
   Genes: NC_004567.2_2655134_2654364 or NC_004567.2_1821907_1820633 or NC_004567.2_1526217_1527431 or NC_004567.2_562305_563258 or NC_004567.2_1523292_1524227

20. (3R)-3-Hydroxypalmitoyl-[acyl-carrier-protein] hydro-lyase (rxn05332_c0), EC 4.2.1.59, 4.2.1.58, 4.2.1.60, 4.2.1.61
   R-3-hydroxypalmitoyl-acyl-carrierprotein- ⇌ H2O + (2E)-Hexadecenoyl-[acp]  (cytosol)
   Genes: NC_004567.2_2655134_2654364 or NC_004567.2_1821907_1820633 or NC_004567.2_1522732_1523154

21. Hexadecanoyl-[acyl-carrier protein]:malonyl-CoA C-acyltransferase(decarboxylating, oxoacyl- and enoyl-reducing) (rxn05328_c0), EC 1.3.1.9
   H+ + NADH + (2E)-Hexadecenoyl-[acp] → NAD + hexadecanoyl-acp  (cytosol)
   Genes: NC_004567.2_2655134_2654364 or NC_004567.2_1821907_1820633 or NC_004567.2_1531318_1532067

22. trans hexadecenoyl-[acp] reductase (rxn08392_c0), EC 1.3.1.9
   H+ + NADH + (2E)-Hexadecenoyl-[acp] → NAD + Palmitoyl-ACP  (cytosol)
   Genes: NC_004567.2_1531318_1532067

23. 3-oxoacyl-[acyl-carrier-protein] synthase (n-C18:0) (rxn08001_c0), EC 2.3.1.179, 2.3.1.41
   H+ + Malonyl-acyl-carrierprotein- + Palmitoyl-ACP → CO2 + ACP + 3-Oxooctadecanoyl-[acyl-carrier protein]  (cytosol)
   Genes: NC_004567.2_1526217_1527431

24. (3R)-3-Hydroxybutanoyl-[acyl-carrier-protein] hydro-lyase (rxn05333_c0), EC 4.2.1.59, 4.2.1.58, 4.2.1.60, 4.2.1.61
   (R)-3-Hydroxydecanoyl-[acyl-carrier protein] ⇌ H2O + (2E)-Decenoyl-[acp]  (cytosol)
   Genes: NC_004567.2_2655134_2654364 or NC_004567.2_1821907_1820633 or NC_004567.2_1522732_1523154

25. Decanoyl-[acyl-carrier protein]:malonyl-CoA C-acyltransferase(decarboxylating, oxoacyl- and enoyl-reducing) (rxn05327_c0), EC 1.3.1.9
   H+ + NADH + (2E)-Decenoyl-[acp] → NAD + Decanoyl-ACP  (cytosol)
   Genes: NC_004567.2_2655134_2654364 or NC_004567.2_1821907_1820633 or NC_004567.2_1531318_1532067

26. Decanoyl-[acyl-carrier protein]:malonyl-[acyl-carrier-protein] C-acyltransferase (decarboxylating) (rxn05348_c0), EC 2.3.1.179, 2.3.1.41
   H+ + Decanoyl-ACP + Malonyl-acyl-carrierprotein- → CO2 + 3-oxododecanoyl-acp + ACP  (cytosol)
   Genes: NC_004567.2_2655134_2654364 or NC_004567.2_1821907_1820633 or NC_004567.2_1526217_1527431 or NC_004567.2_562305_563258 or NC_004567.2_1523292_1524227

27. fatty-acyl-ACP hydrolase (rxn08433_c0), EC 3.1.2.14
   H2O + Decanoyl-ACP → H+ + ACP + Decanoate  (cytosol)

28. fatty-acid--CoA ligase (decanoate), peroxisomal (rxn09453_c0), EC 6.2.1.3
   ATP + CoA + Decanoate → PPi + H+ + AMP + Decanoyl-CoA  (cytosol)

29. (3R)-3-Hydroxybutanoyl-[acyl-carrier-protein] hydro-lyase (rxn05334_c0), EC 4.2.1.59, 4.2.1.58, 4.2.1.60, 4.2.1.61
   (R)-3-Hydroxyoctanoyl-[acyl-carrier protein] → H2O + (2E)-Octenoyl-[acp]  (cytosol)
   Genes: NC_004567.2_2655134_2654364 or NC_004567.2_1821907_1820633 or NC_004567.2_1522732_1523154

30. Octanoyl-[acyl-carrier protein]:malonyl-CoA C-acyltransferase(decarboxylating, oxoacyl- and enoyl-reducing) (rxn05325_c0), EC 1.3.1.9
   H+ + NADH + (2E)-Octenoyl-[acp] → NAD + Octanoyl-ACP  (cytosol)
   Genes: NC_004567.2_2655134_2654364 or NC_004567.2_1821907_1820633 or NC_004567.2_1531318_1532067

31. Octanoyl-[acyl-carrier protein]:malonyl-[acyl-carrier-protein] C-acyltransferase (decarboxylating) (rxn05343_c0), EC 2.3.1.179, 2.3.1.41
   H+ + Octanoyl-ACP + Malonyl-acyl-carrierprotein- → CO2 + 3-oxodecanoyl-acp + ACP  (cytosol)
   Genes: NC_004567.2_2655134_2654364 or NC_004567.2_1821907_1820633 or NC_004567.2_1526217_1527431 or NC_004567.2_562305_563258 or NC_004567.2_1523292_1524227

32. fatty-acyl-ACP hydrolase (rxn08438_c0), EC 3.1.2.14
   H2O + Octanoyl-ACP → H+ + ACP + octanoate  (cytosol)

33. octanoyl-CoA ligase (rxn09444_c0), EC 6.2.1.3
   ATP + CoA + octanoate → PPi + H+ + AMP + Octanoyl-CoA  (cytosol)

34. (3R)-3-Hydroxypalmitoyl-[acyl-carrier-protein] hydro-lyase (rxn05335_c0), EC 4.2.1.59, 4.2.1.58, 4.2.1.60, 4.2.1.61
   HMA ⇌ H2O + (2E)-Tetradecenoyl-[acp]  (cytosol)
   Genes: NC_004567.2_2655134_2654364 or NC_004567.2_1821907_1820633 or NC_004567.2_1522732_1523154

35. Tetradecanoyl-[acyl-carrier protein]:malonyl-CoA C-acyltransferase(decarboxylating, oxoacyl- and enoyl-reducing) (rxn05323_c0), EC 1.3.1.9
   H+ + NADH + (2E)-Tetradecenoyl-[acp] → NAD + Myristoyl-ACP  (cytosol)
   Genes: NC_004567.2_2655134_2654364 or NC_004567.2_1821907_1820633 or NC_004567.2_1531318_1532067

36. Tetradecanoyl-[acyl-carrier protein]:malonyl-[acyl-carrier-protein] C-acyltransferase (decarboxylating) (rxn05344_c0), EC 2.3.1.179, 2.3.1.41
   H+ + Myristoyl-ACP + Malonyl-acyl-carrierprotein- → CO2 + 3-oxohexadecanoyl-acp + ACP  (cytosol)
   Genes: NC_004567.2_2655134_2654364 or NC_004567.2_1821907_1820633 or NC_004567.2_1526217_1527431 or NC_004567.2_562305_563258 or NC_004567.2_1523292_1524227

37. fatty-acyl-ACP hydrolase (rxn08434_c0), EC 3.1.2.14
   H2O + Myristoyl-ACP → H+ + ACP + Myristic acid  (cytosol)

38. acyl-coenzyme A ligase (rxn05736_c0), EC 6.2.1.3
   ATP + CoA + Myristic acid → PPi + H+ + AMP + Myristoyl-CoA  (cytosol)

39. acyl-[acyl-carrier-protein]:NAD+ oxidoreductase (rxn05994_c0), EC 1.3.1.9
   H+ + NADH + trans-2,3-Dehydroacyl-[acyl-carrier protein] → NAD + Acyl-[acyl-carrier protein]  (cytosol)
   Genes: NC_004567.2_1531318_1532067

40. (3R)-3-Hydroxypalmitoyl-[acyl-carrier protein] hydro-lyase (rxn06698_c0), EC 4.2.1.59, 4.2.1.58, 4.2.1.60, 4.2.1.61
   R-3-hydroxypalmitoyl-acyl-carrierprotein- ⇌ H2O + 2-Hexadecenoyl-[acyl-carrier protein]  (cytosol)
   Genes: NC_004567.2_1522732_1523154

41. rxn07579 (rxn07579_c0), EC 1.3.1.9
   H+ + NADH + (2E)-Octadecenoyl-[acp] → NAD + Stearoyl-[acyl-carrier protein]  (cytosol)
   Genes: NC_004567.2_1531318_1532067

42. RXN-9548 (rxn34724_c0), EC 3.1.2.14
   H2O + Stearoyl-[acyl-carrier protein] → H+ + ACP + ocdca  (cytosol)

43. acyl-coenzyme A ligase (rxn09449_c0), EC 6.2.1.3
   ATP + CoA + ocdca → PPi + H+ + AMP + strcoa  (cytosol)

44. 3-hydroxyacyl-[acyl-carrier-protein] dehydratase (n-C12:1) (rxn07976_c0), EC 4.2.1.59, 4.2.1.58, 4.2.1.60, 4.2.1.61
   (R)-3-hydroxy-cis-dodec-5-enoyl-[acyl-carrier protein] → H2O + trans-3-cis-5-dodecenoyl-[acyl-carrier protein]  (cytosol)
   Genes: NC_004567.2_1522732_1523154

45. enoyl-[acyl-carrier-protein] reductase (NADH) (n-C12:1) (rxn08386_c0), EC 1.3.1.9
   H+ + NADH + trans-3-cis-5-dodecenoyl-[acyl-carrier protein] ⇌ NAD + cis-dodec-5-enoyl-[acyl-carrier protein]  (cytosol)
   Genes: NC_004567.2_1531318_1532067

46. 3-oxoacyl-[acyl-carrier-protein] synthase (n-C14:1) (rxn07998_c0), EC 2.3.1.179, 2.3.1.41
   H+ + Malonyl-acyl-carrierprotein- + cis-dodec-5-enoyl-[acyl-carrier protein] → CO2 + ACP + 3-oxo-cis-myristol-7-eoyl-[acyl-carrier protein]  (cytosol)
   Genes: NC_004567.2_1526217_1527431

47. 3-hydroxyacyl-[acyl-carrier-protein] dehydratase (n-C14:1) (rxn07977_c0), EC 4.2.1.59, 4.2.1.58, 4.2.1.60, 4.2.1.61
   (R)-3-hydroxy-cis-myristol-7-eoyl-[acyl-carrier protein] → H2O + trans-3-cis-7-myristoleoyl-[acyl-carrier protein]  (cytosol)
   Genes: NC_004567.2_1522732_1523154

48. enoyl-[acyl-carrier-protein] reductase (NADH) (n-C14:1) (rxn08390_c0), EC 1.3.1.9
   H+ + NADH + trans-3-cis-7-myristoleoyl-[acyl-carrier protein] ⇌ NAD + Tetradecenoyl-ACP  (cytosol)
   Genes: NC_004567.2_1531318_1532067

49. 3-oxoacyl-[acyl-carrier-protein] synthase (n-C16:1) (rxn08000_c0), EC 2.3.1.179, 2.3.1.41
   H+ + Malonyl-acyl-carrierprotein- + Tetradecenoyl-ACP → CO2 + ACP + 3-oxo-cis-palm-9-eoyl-[acyl-carrier protein]  (cytosol)
   Genes: NC_004567.2_1526217_1527431

50. 3-hydroxyacyl-[acyl-carrier-protein] dehydratase (n-C16:1) (rxn07978_c0), EC 4.2.1.59, 4.2.1.58, 4.2.1.60, 4.2.1.61
   (R)-3-hydroxy-cis-palm-9-eoyl-[acyl-carrier protein] → H2O + trans-3-cis-9-palmitoleoyl-[acyl-carrier protein]  (cytosol)
   Genes: NC_004567.2_1522732_1523154

51. enoyl-[acyl-carrier-protein] reductase (NADH) (n-C16:1) (rxn08394_c0), EC 1.3.1.9
   H+ + NADH + trans-3-cis-9-palmitoleoyl-[acyl-carrier protein] ⇌ NAD + Hexadecenoyl-ACP  (cytosol)
   Genes: NC_004567.2_1531318_1532067

52. 3-oxoacyl-[acyl-carrier-protein] synthase (n-C18:1) (rxn08002_c0), EC 2.3.1.179, 2.3.1.41
   H+ + Malonyl-acyl-carrierprotein- + Hexadecenoyl-ACP → CO2 + ACP + 3-oxo-cis-vacc-11-enoyl-[acyl-carrier protein]  (cytosol)
   Genes: NC_004567.2_1526217_1527431

53. 3-hydroxyacyl-[acyl-carrier-protein] dehydratase (n-C18:0) (rxn07979_c0), EC 4.2.1.59, 4.2.1.58, 4.2.1.60, 4.2.1.61
   R-3-Hydroxyoctadecanoyl-acyl-carrierprotein- → H2O + trans-octadec-2-enoyl-[acyl-carrier protein]  (cytosol)
   Genes: NC_004567.2_1522732_1523154

54. 3-hydroxyacyl-[acyl-carrier-protein] dehydratase (n-C18:1) (rxn07980_c0), EC 4.2.1.59, 4.2.1.58, 4.2.1.60, 4.2.1.61
   (R)-3-hydroxy-cis-vacc-11-enoyl-[acyl-carrier protein] → H2O + trans-3-cis-11-vacceoyl-[acyl-carrier protein]  (cytosol)
   Genes: NC_004567.2_1522732_1523154

55. enoyl-[acyl-carrier-protein] reductase (NADH) (n-C18:1) (rxn08398_c0), EC 1.3.1.9
   H+ + NADH + trans-3-cis-11-vacceoyl-[acyl-carrier protein] ⇌ NAD + Octadecenoyl-ACP  (cytosol)
   Genes: NC_004567.2_1531318_1532067

56. 3-oxoacyl-[acyl-carrier-protein] synthase (n-C12:1) (rxn07997_c0), EC 2.3.1.179, 2.3.1.41
   H+ + Malonyl-acyl-carrierprotein- + cis-dec-3-enoyl-[acyl-carrier protein] → CO2 + ACP + 3-oxo-cis-dodec-5-enoyl-[acyl-carrier protein]  (cytosol)
   Genes: NC_004567.2_1526217_1527431

57. fatty-acid-CoA ligase (decanoate transport via vectoral Co-A coupling) (rxn08448_c0), EC 6.2.1.3
   ATP [cytosol] + CoA [cytosol] + H+ [extracellular space] + Decanoate [extracellular space] → PPi [cytosol] + 2 H+ [cytosol] + AMP [cytosol] + Decanoyl-CoA [cytosol]

58. fatty-acid-CoA ligase (dodecanoate transport via vectoral Co-A coupling) (rxn08449_c0), EC 6.2.1.3
   ATP [cytosol] + CoA [cytosol] + H+ [extracellular space] + ddca [extracellular space] → PPi [cytosol] + 2 H+ [cytosol] + AMP [cytosol] + Lauroyl-CoA [cytosol]

59. fatty-acid-CoA ligase (tetradecanoate transport via vectoral Co-A coupling) (rxn08450_c0), EC 6.2.1.3
   ATP [cytosol] + CoA [cytosol] + H+ [extracellular space] + Myristic acid [extracellular space] → PPi [cytosol] + 2 H+ [cytosol] + AMP [cytosol] + Myristoyl-CoA [cytosol]

60. fatty-acid-CoA ligase (tetradecenoate transport via vectoral Co-A coupling) (rxn08451_c0), EC 6.2.1.3
   ATP [cytosol] + CoA [cytosol] + H+ [extracellular space] + tetradecenoate [extracellular space] → PPi [cytosol] + H+ [cytosol] + AMP [cytosol] + Tetradecenoyl-CoA [cytosol]

61. fatty-acid-CoA ligase (hexadecanoate transport via vectoral Co-A coupling) (rxn08452_c0), EC 6.2.1.3
   ATP [cytosol] + CoA [cytosol] + H+ [extracellular space] + Palmitate [extracellular space] → PPi [cytosol] + 2 H+ [cytosol] + AMP [cytosol] + Palmitoyl-CoA [cytosol]

62. fatty-acid-CoA ligase (hexadecenoate transport via vectoral Co-A coupling) (rxn08453_c0), EC 6.2.1.3
   ATP [cytosol] + CoA [cytosol] + H+ [extracellular space] + hexadecenoate [extracellular space] → PPi [cytosol] + H+ [cytosol] + AMP [cytosol] + Hexadecenoyl-CoA [cytosol]

63. fatty-acid-CoA ligase (octadecanoate transport via vectoral Co-A coupling) (rxn08454_c0), EC 6.2.1.3
   ATP [cytosol] + CoA [cytosol] + H+ [extracellular space] + ocdca [extracellular space] → PPi [cytosol] + 2 H+ [cytosol] + AMP [cytosol] + strcoa [cytosol]

64. fatty-acid-CoA ligase (octadecenoate transport via vectoral Co-A coupling) (rxn08455_c0), EC 6.2.1.3
   ATP [cytosol] + CoA [cytosol] + H+ [extracellular space] + octadecenoate [extracellular space] → PPi [cytosol] + H+ [cytosol] + AMP [cytosol] + Octadecenoyl-CoA [cytosol]

65. fatty-acid-CoA ligase (hexanoate transport via vectoral Co-A coupling) (rxn08456_c0), EC 6.2.1.3
   ATP [cytosol] + CoA [cytosol] + H+ [extracellular space] + Hexanoate [extracellular space] → PPi [cytosol] + 2 H+ [cytosol] + AMP [cytosol] + Hexanoyl-CoA [cytosol]

66. fatty-acid-CoA ligase (octanoate transport via vectoral Co-A coupling) (rxn08457_c0), EC 6.2.1.3
   ATP [cytosol] + CoA [cytosol] + H+ [extracellular space] + octanoate [extracellular space] → PPi [cytosol] + 2 H+ [cytosol] + AMP [cytosol] + Octanoyl-CoA [cytosol]

67. fatty-acid--CoA ligase (octadecynoate) (rxn09447_c0), EC 6.2.1.3
   ATP + CoA + octadecynoate → PPi + AMP + Octadecynoyl-CoA  (cytosol)

68. fatty-acyl-ACP hydrolase (rxn09456_c0), EC 3.1.2.14
   H2O + Octadecanoyl-ACP → H+ + ACP + ocdca  (cytosol)

69. fatty-acid--CoA ligase (Iso-C16:1) (rxn10019_c0), EC 6.2.1.3
   ATP + CoA + Fatty acid (Iso-C16:1) ⇌ PPi + H+ + AMP + Iso-C16:1 CoA  (cytosol)

70. fatty-acid--CoA ligase (anteiso-C17:1) (rxn10020_c0), EC 6.2.1.3
   ATP + CoA + Fatty acid (Anteiso-C17:1) ⇌ PPi + H+ + AMP + Anteiso-C17:1 CoA  (cytosol)

71. fatty-acid--CoA ligase (Iso-C17:1) (rxn10021_c0), EC 6.2.1.3
   ATP + CoA + Fatty acid (Iso-C17:1) ⇌ PPi + H+ + AMP + Iso-C17:1 CoA  (cytosol)

72. fatty-acid--CoA ligase (Iso-C14:0) (rxn10404_c0), EC 6.2.1.3
   ATP + CoA + fa1 → PPi + AMP + Iso-C14:0 CoA  (cytosol)

73. fatty-acid--CoA ligase (anteiso-C15:0) (rxn10405_c0), EC 6.2.1.3
   ATP + CoA + fa4 → PPi + AMP + Anteiso-C15:0 CoA  (cytosol)

74. fatty-acid--CoA ligase (Iso-C15:0) (rxn10406_c0), EC 6.2.1.3
   ATP + CoA + fa3 → PPi + AMP + Iso-C15:0 CoA  (cytosol)

75. fatty-acid--CoA ligase (Iso-C16:0) (rxn10407_c0), EC 6.2.1.3
   ATP + CoA + fa6 → PPi + AMP + Iso-C16:0 CoA  (cytosol)

76. fatty-acid--CoA ligase (Iso-C17:0) (rxn10409_c0), EC 6.2.1.3
   ATP + CoA + fa11 → PPi + AMP + Iso-C17:0 CoA  (cytosol)

77. acyl coa transferase (c18:1(c9)) (rxn12282_c0), EC 6.2.1.3
   ATP + CoA + Oleate → PPi + H+ + AMP + cis-octadec-9-enoyl-coa  (cytosol)

78. b-ketoacyl synthetase (Iso-C14:0) (rxn13667_c0), EC 2.3.1.179, 2.3.1.41
   12 H+ + 8 NADPH + 4 Malonyl-acyl-carrierprotein- + Iso-C6:0 ACP → 4 H2O + 4 CO2 + 8 NADP + 4 ACP + Iso-C14:0 ACP  (cytosol)
   Genes: NC_004567.2_1526217_1527431

79. b-ketoacyl synthetase (Iso-C15:0) (rxn13668_c0), EC 2.3.1.179, 2.3.1.41
   12 H+ + 8 NADPH + 4 Malonyl-acyl-carrierprotein- + Iso-C7:0 ACP → 4 H2O + 4 CO2 + 8 NADP + 4 ACP + iso-C15:0 ACP  (cytosol)
   Genes: NC_004567.2_1526217_1527431

80. b-ketoacyl synthetase (C15:0) (rxn13669_c0), EC 2.3.1.179, 2.3.1.41
   15 H+ + 10 NADPH + 5 Malonyl-acyl-carrierprotein- + Fatty Acid (n-C5:0 ACP) → 5 H2O + 5 CO2 + 10 NADP + 5 ACP + pentadecanoyl-ACP (n-C15:0ACP)  (cytosol)
   Genes: NC_004567.2_1526217_1527431

81. b-ketoacyl synthetase (Iso-C16:0) (rxn13671_c0), EC 2.3.1.179, 2.3.1.41
   15 H+ + 10 NADPH + 5 Malonyl-acyl-carrierprotein- + Iso-C6:0 ACP → 5 H2O + 5 CO2 + 10 NADP + 5 ACP + Iso-C16:0 ACP  (cytosol)
   Genes: NC_004567.2_1526217_1527431

82. b-ketoacyl synthetase (C17:0) (rxn13673_c0), EC 2.3.1.179, 2.3.1.41
   18 H+ + 12 NADPH + 6 Malonyl-acyl-carrierprotein- + Fatty Acid (n-C5:0 ACP) → 6 H2O + 6 CO2 + 12 NADP + 6 ACP + heptadecanoyl-ACP (n-C17:0ACP)  (cytosol)
   Genes: NC_004567.2_1526217_1527431

83. MALONYL-ACPDECARBOX-RXN (rxn27984_c0), EC 2.3.1.179, 2.3.1.41
   H+ + Malonyl-acyl-carrierprotein- → CO2 + Acetyl-ACP  (cytosol)
   Genes: NC_004567.2_1526217_1527431

84. Acyl-[acyl-carrier-protein]:malonyl-[acyl-carrier-protein] C-acyltransferase (decarboxylating) (rxn05347_c0), EC 2.3.1.179, 2.3.1.41
   H+ + Malonyl-acyl-carrierprotein- + Acetyl-ACP → CO2 + Acetoacetyl-ACP + ACP  (cytosol)
   Genes: NC_004567.2_2655134_2654364 or NC_004567.2_1821907_1820633 or NC_004567.2_1526217_1527431 or NC_004567.2_562305_563258 or NC_004567.2_1523292_1524227

Genes: NC_004567.2_2655134_2654364, NC_004567.2_1821907_1820633, NC_004567.2_1531318_1532067, NC_004567.2_1522732_1523154, NC_004567.2_1526217_1527431, NC_004567.2_562305_563258, NC_004567.2_1523292_1524227, NC_004567.2_2990655_2988649